One subsystem of bin_145 (David-Lee86/min-com-choc), a genome-scale metabolic model of an organism or community that the file does not name: 4 reactions and 1 gene.

- L-histidine => ammonium + urocanate in the cytosol. L-Histidine ammonia-lyase, no gene assigned.
- urocanate + H2O => 4-imidazolone-5-propanoate in the cytosol. 4,5-Dihydro-4-oxo-5-imidazolepropanoate hydro-lyase, no gene assigned.
- 4-imidazolone-5-propanoate + H2O => N-formimino-L-glutamate in the cytosol. 4-imidazolone-5-propanoate amidohydrolase, no gene assigned.
- H2O + N-formimino-L-glutamate => L-glutamate + formamide in the cytosol. N-Formimino-L-glutamate formiminohydrolase, encoded by bin_145_contig12_52848_53768_-.

Subsystem: L-histidine degradation I